One subsystem of Microbacterium sp. Leaf179 (dtriadis/ModelSEEDpy), a genome-scale metabolic model of Microbacterium sp. Leaf179: 3 reactions and 4 genes.
The model file names no subsystems; reactions are grouped by the subsystem or pathway that their identifiers have in BiGG, VMH, KEGG or MetaCyc, so a group may be only a fragment of its pathway.

reaction | equation | compartment | EC | gene rule | PMID
ATP:glycerol 3-phosphotransferase | ATP + Glycerol → ADP + H+ + Glycerol-3-phosphate | cytosol | 2.7.1.30 | ASF96_RS06000 | -
Glycerol:NAD+ oxidoreductase | NAD + Glycerol ⇌ NADH + H+ + D-Glyceraldehyde | cytosol | 1.1.1.-, 1.1.1.1, 1.1.1.21 | ASF96_RS00595 or ASF96_RS15105 | -
D-Glyceraldehyde:NAD+ oxidoreductase | H2O + NAD + D-Glyceraldehyde → NADH + 2 H+ + Glycerate | cytosol | 1.2.1.3 | ASF96_RS00940 | -

Subsystem: Glycerolipid metabolism